Valine, leucine and isoleucine biosynthesis in Yarrowia lipolytica CLIB122
Subsystem of iYali4_cobra (edkerk/YarrowiaLipolytica-GEM), a genome-scale metabolic model of Yarrowia lipolytica CLIB122. It holds 24 reactions and 14 genes.

1. 2-aceto-2-hydroxybutanoate synthase, EC 2.2.1.6
   pyruvate + H+ + 2-oxobutanoate => (S)-2-acetyl-2-hydroxybutanoate + CO2  (mitochondrion)
   Genes: YALI0C00253g or (YALI0C09636g and YALI0C00253g)

2. ketol-acid reductoisomerase (2-aceto-2-hydroxybutanoate), EC 1.1.1.86
   H+ + (S)-2-acetyl-2-hydroxybutanoate + NADPH => NADP(+) + (2R,3R)-2,3-dihydroxy-3-methylpentanoate  (mitochondrion)
   Genes: YALI0D03135g

3. dihydroxy-acid dehydratase (2,3-dihydroxy-3-methylpentanoate), EC 4.2.1.9
   (2R,3R)-2,3-dihydroxy-3-methylpentanoate => H2O + (S)-3-methyl-2-oxopentanoate  (mitochondrion)
   Genes: YALI0C23408g

4. isoleucine transaminase, EC 2.6.1.42
   2-oxoglutarate + L-isoleucine <=> L-glutamate + (S)-3-methyl-2-oxopentanoate  (mitochondrion)
   Genes: YALI0D01265g

5. leucine transaminase, EC 2.6.1.42
   2-oxoglutarate + L-leucine <=> L-glutamate + 4-methyl-2-oxopentanoate  (mitochondrion)
   Genes: YALI0D01265g

6. valine transaminase, mitochondiral, EC 2.6.1.42
   2-oxoglutarate + L-valine <=> L-glutamate + 3-methyl-2-oxobutanoate  (mitochondrion)
   Genes: YALI0D01265g

7. 2-isopropylmalate synthase, EC 2.3.3.13
   H2O + 3-methyl-2-oxobutanoate + acetyl-CoA => H+ + 2-isopropylmalate + CoA  (mitochondrion)
   Genes: YALI0B07447g

8. 2-oxo-4-methyl-3-carboxypentanoate decarboxylation, EC 1.1.1.85
   H+ + (2S)-2-isopropyl-3-oxosuccinate <=> CO2 + 4-methyl-2-oxopentanoate  (mitochondrion)
   Genes: YALI0D01265g

9. 3-isopropylmalate dehydratase, EC 4.2.1.33
   (2R,3S)-3-isopropylmalate <=> H2O + 2-isopropylmaleic acid  (cytoplasm)
   Genes: YALI0B01364g

10. 2-isopropylmalate hydratase, EC 4.2.1.33
   H2O + 2-isopropylmaleic acid <=> 2-isopropylmalate  (cytoplasm)
   Genes: YALI0B01364g

11. 3-isopropylmalate dehydrogenase, EC 1.1.1.85
   (2R,3S)-3-isopropylmalate + NAD => H+ + (2S)-2-isopropyl-3-oxosuccinate + NADH  (cytoplasm)
   Genes: YALI0C00407g

12. 2-oxo-4-methyl-3-carboxypentanoate decarboxylation, EC 1.1.1.85
   H+ + (2S)-2-isopropyl-3-oxosuccinate <=> 4-methyl-2-oxopentanoate + CO2  (cytoplasm)
   Genes: YALI0F19910g

13. leucine transaminase, EC 2.6.1.42
   2-oxoglutarate + L-leucine <=> L-glutamate + 4-methyl-2-oxopentanoate  (cytoplasm)
   Genes: YALI0F19910g

14. isoleucine transaminase, EC 2.6.1.42
   2-oxoglutarate + L-isoleucine <=> L-glutamate + (S)-3-methyl-2-oxopentanoate  (cytoplasm)
   Genes: YALI0F19910g

15. valine transaminase, EC 2.6.1.42
   2-oxoglutarate + L-valine <=> L-glutamate + 3-methyl-2-oxobutanoate  (cytoplasm)
   Genes: YALI0F19910g

16. 2-isopropylmalate synthase, EC 2.3.3.13
   H2O + 3-methyl-2-oxobutanoate + acetyl-CoA => H+ + 2-isopropylmalate + CoA  (cytoplasm)
   Genes: YALI0B07447g

17. acetolactate synthase, EC 1.1.1.86
   2 pyruvate + H+ => CO2 + 2-acetyllactic acid  (mitochondrion)
   Genes: YALI0C00253g or (YALI0C09636g and YALI0C00253g)

18. dihydroxy-acid dehydratase (2,3-dihydroxy-3-methylbutanoate), EC 4.2.1.9
   (R)-2,3-dihydroxy-3-methylbutanoate => H2O + 3-methyl-2-oxobutanoate  (mitochondrion)
   Genes: YALI0C23408g

19. isoleucyl-tRNA synthetase, EC 6.1.1.5
   ATP + L-isoleucine + tRNA(Ile) => AMP + diphosphate + Ile-tRNA(Ile)  (cytoplasm)
   Genes: YALI0A00264g

20. isoleucyl-tRNA synthetase, EC 6.1.1.5
   ATP + L-isoleucine + tRNA(Ile), mitchondrial => AMP + diphosphate + Ile-tRNA(Ile)  (mitochondrion)
   Genes: YALI0C10780g

21. leucyl-tRNA synthetase, EC 6.1.1.4
   ATP + L-leucine + tRNA(Leu) => AMP + diphosphate + Leu-tRNA(Leu)  (cytoplasm)
   Genes: YALI0E24607g

22. leucyl-tRNA synthetase, EC 6.1.1.4
   ATP + L-leucine + tRNA(Leu), mitchondrial => AMP + diphosphate + Leu-tRNA(Leu)  (mitochondrion)
   Genes: YALI0F02299g

23. valyl-tRNA synthetase, EC 6.1.1.9
   ATP + L-valine + tRNA(Val) => AMP + diphosphate + Val-tRNA(Val)  (cytoplasm)
   Genes: YALI0F20218g

24. valyl-tRNA synthetase, EC 6.1.1.9
   ATP + L-valine + tRNA(Val), mitchondrial => AMP + diphosphate + Val-tRNA(Val)  (mitochondrion)
   Genes: YALI0F20218g